Fatty Acid Degradation in an organism or community that the file does not name
Subsystem of NL_bin_6_pep (JianfengLiu1/Biohydrogen_GEMs_iMeta), a genome-scale metabolic model of an organism or community that the file does not name. It holds 4 reactions and 1 gene.
The model file names no subsystems; reactions are grouped by the subsystem or pathway that their identifiers have in BiGG, VMH, KEGG or MetaCyc, so a group may be only a fragment of its pathway.

1. Acyl-CoA dehydrogenase (butanoyl-CoA), EC 1.3.1.44, 1.3.1.9, 1.3.99.2
   Crotonoyl-CoA + H+ + NADH => Butanoyl-CoA + NAD+  (cytosol)
   Genes: NL_bin_6_GM001262

2. Acyl-CoA dehydrogenase (hexanoyl-CoA), EC 1.3.1.44
   H+ + Trans-Hex-2-enoyl-CoA + NADH <=> Hexanoyl-CoA (n-C6:0CoA) + NAD+  (cytosol)
   Genes: NL_bin_6_GM001262

3. Acyl-CoA dehydrogenase (octanoyl-CoA), EC 1.3.99.3
   NAD+ + Octanoyl-CoA (n-C8:0CoA) <=> H+ + NADH + Trans-Oct-2-enoyl-CoA  (cytosol)
   Genes: NL_bin_6_GM001262

4. Acyl-CoA dehydrogenase (tetradecanoyl-CoA), EC 1.3.99.3
   NAD+ + Tetradecanoyl-CoA (n-C14:0CoA) <=> H+ + NADH + Trans-Tetradec-2-enoyl-CoA  (cytosol)
   Genes: NL_bin_6_GM001262